filtered-Reactions.tbl (DriesClose/Validation-PaRMMoSaHN): D-sorbitol degradation I
Organism: an organism or community that the file does not name
5 reactions and 3 genes.

reaction | equation | compartment | EC | gene rule | PMID
rxn00634_c0: D-Glucitol:NAD+ 2-oxidoreductase | NAD + Sorbitol <=> H+ + NADH + D-Fructose | cytosol | 1.1.1.14 | MAHDIM_05650 | -
rxn00547_c0: ATP:D-fructose 6-phosphotransferase | ATP + D-Fructose => H+ + ADP + D-fructose-6-phosphate | cytosol | 2.7.1.4 | MAHDIM_03950 or MAHDIM_08080 | -
rxn15081_c0: ATP:D-fructose 6-phosphotransferase | ATP + D-Fructose => H+ + ADP + 6-O-phosphonato-beta-D-fructofuranose | cytosol | 2.7.1.4 | MAHDIM_03950 or MAHDIM_08080 | -
rxn04943_c0: L-iditol:NAD+ 2-oxidoreductase | NAD + L-Iditol <=> H+ + NADH + L-Sorbose | cytosol | 1.1.1.14 | MAHDIM_05650 | -
rxn15435_c0: ATP:D-fructose 6-phosphotransferase | ATP + FRUCTOSE => H+ + ADP + 6-O-phosphonato-beta-D-fructofuranose | cytosol | 2.7.1.4 | MAHDIM_03950 or MAHDIM_08080 | -

Genes: MAHDIM_03950, MAHDIM_08080, MAHDIM_05650